iPAE1146_1 (CMMrB/MetabolicNetworkCCBH4851): Benzoate degradation
Organism: Pseudomonas aeruginosa PAO1
10 reactions and 13 genes.

reaction | equation | compartment | EC | gene rule | PMID
4-hydroxybenzoate 3-monooxygenase | H+ + NADPH + O2 + 4-Hydroxybenzoate -> H2O + NADP + Protocatechuate | cytoplasm | 1.14.13.2, 1.14.13.33 | pobA | -
Protocatechuate 3,4-dioxygenase | O2 + Protocatechuate -> 2 H+ + 3-Carboxy-cis,cis-muconate | cytoplasm | 1.13.11.3 | pcaG and pcaH | -
3-carboxy-cis,cis-muconate cycloisomerase | 4-Carboxymuconolactone <-> H+ + 3-Carboxy-cis,cis-muconate | cytoplasm | 5.5.1.2 | pcaB | -
4-carboxymuconolactone decarboxylase | H+ + 4-Carboxymuconolactone -> CO2 + 3-oxoadipate-enol-lactone | cytoplasm | 4.1.1.44 | pcaC or PA4486 | -
3-oxoadipate enol-lactonase | H2O + 3-oxoadipate-enol-lactone -> H+ + 3-Oxoadipate | cytoplasm | 3.1.1.24 | pcaD | -
3-oxoadipate CoA-transferase | Succinyl-CoA + 3-Oxoadipate <-> Succinate + 3-Oxoadipyl-CoA | cytoplasm | 2.8.3.6 | dhcA and dhcB | -
3-oxoadipyl-CoA thiolase | Acetyl-CoA + Succinyl-CoA <-> CoA + 3-Oxoadipyl-CoA | cytoplasm | 2.3.1.16, 2.3.1.174 | pcaF | -
Muconolactone delta-isomerase | Muconolactone <-> 3-oxoadipate-enol-lactone | cytoplasm | 5.3.3.4 | catC | -
Catechol 1,2-dioxygenase | O2 + Catechol -> 2 H+ + cis,cis-Muconate | cytoplasm | 1.13.11.1 | catA | -
Muconate cycloisomerase | Muconolactone <-> H+ + cis,cis-Muconate | cytoplasm | 5.5.1.1 | catB | -

Genes: pobA, pcaG, pcaH, pcaC, PA4486, dhcA, dhcB, pcaF, pcaB, pcaD, catA, catC, catB